aromatic biogenic amine degradation (bacteria) in an organism or community that the file does not name
Subsystem of Andres (Talon-Jost/SynCom), a genome-scale metabolic model of an organism or community that the file does not name. It holds 44 reactions and 35 genes.

1. 2,5-dioxopentanoate:NADP+ 5-oxidoreductase, EC 1.2.1.26
   H2O + NADP + 2,5-Dioxopentanoate <-> 2 H+ + 2-Oxoglutarate + NADPH  (cytosol)
   Genes: gnl_DSMZ_unitig_0_quiver_consensus_1266793_1265372 or gnl_DSMZ_unitig_0_quiver_consensus_1271596_1270181 or gnl_DSMZ_unitig_0_quiver_consensus_2336076_2337554 or gnl_DSMZ_unitig_0_quiver_consensus_240730_242166 or gnl_DSMZ_unitig_0_quiver_consensus_2675802_2677316 or gnl_DSMZ_unitig_0_quiver_consensus_3129301_3130752 or gnl_DSMZ_unitig_0_quiver_consensus_3474543_3475964 or gnl_DSMZ_unitig_0_quiver_consensus_3929091_3930542 or gnl_DSMZ_unitig_0_quiver_consensus_398703_397282 or gnl_DSMZ_unitig_0_quiver_consensus_4062040_4060589 or gnl_DSMZ_unitig_0_quiver_consensus_4098407_4096932 or gnl_DSMZ_unitig_0_quiver_consensus_4192410_4190968 or gnl_DSMZ_unitig_0_quiver_consensus_4339104_4340543 or gnl_DSMZ_unitig_0_quiver_consensus_4456530_4457885 or gnl_DSMZ_unitig_0_quiver_consensus_5575875_5574460 or gnl_DSMZ_unitig_0_quiver_consensus_5932850_5931411 or gnl_DSMZ_unitig_0_quiver_consensus_6231957_6233459 or gnl_DSMZ_unitig_0_quiver_consensus_6529508_6530965 or gnl_DSMZ_unitig_0_quiver_consensus_6630116_6631471 or gnl_DSMZ_unitig_0_quiver_consensus_6859512_6858040 or gnl_DSMZ_unitig_0_quiver_consensus_819159_820610 or gnl_DSMZ_unitig_0_quiver_consensus_839521_840966
   KEGG R00264; MetaNetX MNXR106443

2. Acetaldehyde:NAD+ oxidoreductase, EC 1.2.1.5
   H2O + NAD + Acetaldehyde -> 2 H+ + NADH + Acetate  (cytosol)
   Genes: gnl_DSMZ_unitig_0_quiver_consensus_1266793_1265372 or gnl_DSMZ_unitig_0_quiver_consensus_1271596_1270181 or gnl_DSMZ_unitig_0_quiver_consensus_2336076_2337554 or gnl_DSMZ_unitig_0_quiver_consensus_240730_242166 or gnl_DSMZ_unitig_0_quiver_consensus_2675802_2677316 or gnl_DSMZ_unitig_0_quiver_consensus_3129301_3130752 or gnl_DSMZ_unitig_0_quiver_consensus_3474489_3475952 or gnl_DSMZ_unitig_0_quiver_consensus_3929091_3930542 or gnl_DSMZ_unitig_0_quiver_consensus_398703_397282 or gnl_DSMZ_unitig_0_quiver_consensus_4062040_4060589 or gnl_DSMZ_unitig_0_quiver_consensus_4098407_4096932 or gnl_DSMZ_unitig_0_quiver_consensus_4192410_4190968 or gnl_DSMZ_unitig_0_quiver_consensus_4339104_4340543 or gnl_DSMZ_unitig_0_quiver_consensus_5575875_5574460 or gnl_DSMZ_unitig_0_quiver_consensus_5932850_5931411 or gnl_DSMZ_unitig_0_quiver_consensus_6231957_6233459 or gnl_DSMZ_unitig_0_quiver_consensus_6529508_6530965 or gnl_DSMZ_unitig_0_quiver_consensus_6630116_6631471 or gnl_DSMZ_unitig_0_quiver_consensus_6859512_6858040
   KEGG R00710; MetaNetX MNXR95749

3. 3-aminopropanal:NAD+ oxidoreductase, EC 1.2.1.19, 1.5.1.35
   2 H+ + NADH + beta-Alanine <-> H2O + NAD + 3-Aminopropanal  (cytosol)
   Genes: gnl_DSMZ_unitig_0_quiver_consensus_1266793_1265372 or gnl_DSMZ_unitig_0_quiver_consensus_1271596_1270181 or gnl_DSMZ_unitig_0_quiver_consensus_2336076_2337554 or gnl_DSMZ_unitig_0_quiver_consensus_240730_242166 or gnl_DSMZ_unitig_0_quiver_consensus_2675802_2677316 or gnl_DSMZ_unitig_0_quiver_consensus_3129301_3130752 or gnl_DSMZ_unitig_0_quiver_consensus_3474489_3475952 or gnl_DSMZ_unitig_0_quiver_consensus_3929091_3930542 or gnl_DSMZ_unitig_0_quiver_consensus_398703_397282 or gnl_DSMZ_unitig_0_quiver_consensus_4062040_4060589 or gnl_DSMZ_unitig_0_quiver_consensus_4098407_4096932 or gnl_DSMZ_unitig_0_quiver_consensus_4192410_4190968 or gnl_DSMZ_unitig_0_quiver_consensus_4339104_4340543 or gnl_DSMZ_unitig_0_quiver_consensus_5575875_5574460 or gnl_DSMZ_unitig_0_quiver_consensus_5932850_5931411 or gnl_DSMZ_unitig_0_quiver_consensus_6231957_6233459 or gnl_DSMZ_unitig_0_quiver_consensus_6529508_6530965 or gnl_DSMZ_unitig_0_quiver_consensus_6630116_6631471 or gnl_DSMZ_unitig_0_quiver_consensus_6859512_6858040
   KEGG R00904; MetaNetX MNXR95748

4. D-Glyceraldehyde:NAD+ oxidoreductase, EC 1.2.1.3, 1.1.1.70
   H2O + NAD + D-Glyceraldehyde -> 2 H+ + NADH + Glycerate  (cytosol)
   Genes: gnl_DSMZ_unitig_0_quiver_consensus_1266793_1265372 or gnl_DSMZ_unitig_0_quiver_consensus_1271596_1270181 or gnl_DSMZ_unitig_0_quiver_consensus_2336076_2337554 or gnl_DSMZ_unitig_0_quiver_consensus_240730_242166 or gnl_DSMZ_unitig_0_quiver_consensus_2675802_2677316 or gnl_DSMZ_unitig_0_quiver_consensus_3129301_3130752 or gnl_DSMZ_unitig_0_quiver_consensus_3474543_3475964 or gnl_DSMZ_unitig_0_quiver_consensus_3929091_3930542 or gnl_DSMZ_unitig_0_quiver_consensus_398718_397255 or gnl_DSMZ_unitig_0_quiver_consensus_4062040_4060589 or gnl_DSMZ_unitig_0_quiver_consensus_4098407_4096932 or gnl_DSMZ_unitig_0_quiver_consensus_4192410_4190968 or gnl_DSMZ_unitig_0_quiver_consensus_4339104_4340543 or gnl_DSMZ_unitig_0_quiver_consensus_5575875_5574460 or gnl_DSMZ_unitig_0_quiver_consensus_6231957_6233459 or gnl_DSMZ_unitig_0_quiver_consensus_6529508_6530965 or gnl_DSMZ_unitig_0_quiver_consensus_6630116_6631471 or gnl_DSMZ_unitig_0_quiver_consensus_6859512_6858040
   KEGG R01752; MetaNetX MNXR100310

5. 4-Aminobutyraldehyde:NAD+ oxidoreductase, EC 1.2.1.3, 1.1.1.70
   H2O + NADP + 4-Aminobutanal -> 2 H+ + NADPH + GABA  (cytosol)
   Genes: gnl_DSMZ_unitig_0_quiver_consensus_1266793_1265372 or gnl_DSMZ_unitig_0_quiver_consensus_1271596_1270181 or gnl_DSMZ_unitig_0_quiver_consensus_2336076_2337554 or gnl_DSMZ_unitig_0_quiver_consensus_240730_242166 or gnl_DSMZ_unitig_0_quiver_consensus_2675802_2677316 or gnl_DSMZ_unitig_0_quiver_consensus_3129301_3130752 or gnl_DSMZ_unitig_0_quiver_consensus_3474543_3475964 or gnl_DSMZ_unitig_0_quiver_consensus_3929091_3930542 or gnl_DSMZ_unitig_0_quiver_consensus_398718_397255 or gnl_DSMZ_unitig_0_quiver_consensus_4062040_4060589 or gnl_DSMZ_unitig_0_quiver_consensus_4098407_4096932 or gnl_DSMZ_unitig_0_quiver_consensus_4192410_4190968 or gnl_DSMZ_unitig_0_quiver_consensus_4339104_4340543 or gnl_DSMZ_unitig_0_quiver_consensus_5575875_5574460 or gnl_DSMZ_unitig_0_quiver_consensus_6231957_6233459 or gnl_DSMZ_unitig_0_quiver_consensus_6529508_6530965 or gnl_DSMZ_unitig_0_quiver_consensus_6630116_6631471 or gnl_DSMZ_unitig_0_quiver_consensus_6859512_6858040
   KEGG R01986; MetaNetX MNXR94991

6. Tryptamine:oxygen oxidoreductase(deaminating)(flavin-containing), EC 1.4.3.4, 1.4.3.9
   H2O + O2 + Tryptamine -> H2O2 + NH3 + Indoleacetaldehyde  (cytosol)
   Genes: gnl_DSMZ_unitig_0_quiver_consensus_1566758_1568098
   KEGG R02173; MetaNetX MNXR104952

7. Indole-3-acetaldehyde:NAD+ oxidoreductase, EC 1.2.1.3, 1.1.1.70
   H2O + NAD + Indoleacetaldehyde <-> 2 H+ + NADH + Indoleacetate  (cytosol)
   Genes: gnl_DSMZ_unitig_0_quiver_consensus_1266793_1265372 or gnl_DSMZ_unitig_0_quiver_consensus_1271596_1270181 or gnl_DSMZ_unitig_0_quiver_consensus_2336076_2337554 or gnl_DSMZ_unitig_0_quiver_consensus_240730_242166 or gnl_DSMZ_unitig_0_quiver_consensus_2675802_2677316 or gnl_DSMZ_unitig_0_quiver_consensus_3129301_3130752 or gnl_DSMZ_unitig_0_quiver_consensus_3474543_3475964 or gnl_DSMZ_unitig_0_quiver_consensus_3929091_3930542 or gnl_DSMZ_unitig_0_quiver_consensus_398718_397255 or gnl_DSMZ_unitig_0_quiver_consensus_4062040_4060589 or gnl_DSMZ_unitig_0_quiver_consensus_4098407_4096932 or gnl_DSMZ_unitig_0_quiver_consensus_4192410_4190968 or gnl_DSMZ_unitig_0_quiver_consensus_4339104_4340543 or gnl_DSMZ_unitig_0_quiver_consensus_5575875_5574460 or gnl_DSMZ_unitig_0_quiver_consensus_6231957_6233459 or gnl_DSMZ_unitig_0_quiver_consensus_6529508_6530965 or gnl_DSMZ_unitig_0_quiver_consensus_6630116_6631471 or gnl_DSMZ_unitig_0_quiver_consensus_6859512_6858040
   KEGG R02678; MetaNetX MNXR95744

8. Tyramine:oxygen oxidoreductase(deaminating)(flavin-containing), EC 1.4.3.4, 1.4.3.9
   H2O + O2 + Tyramine -> H2O2 + NH3 + 4-Hydroxyphenylacetaldehyde  (cytosol)
   Genes: gnl_DSMZ_unitig_0_quiver_consensus_1566758_1568098
   KEGG R02382; MetaNetX MNXR104996

9. 4-Hydroxyphenylacetaldehyde:NAD+ oxidoreductase, EC 1.2.1.5
   H2O + NAD + 4-Hydroxyphenylacetaldehyde <-> 2 H+ + NADH + 4-Hydroxyphenylacetate  (cytosol)
   Genes: gnl_DSMZ_unitig_0_quiver_consensus_1266793_1265372 or gnl_DSMZ_unitig_0_quiver_consensus_1271596_1270181 or gnl_DSMZ_unitig_0_quiver_consensus_2336076_2337554 or gnl_DSMZ_unitig_0_quiver_consensus_240754_242169 or gnl_DSMZ_unitig_0_quiver_consensus_2675802_2677316 or gnl_DSMZ_unitig_0_quiver_consensus_3129274_3130752 or gnl_DSMZ_unitig_0_quiver_consensus_3474489_3475952 or gnl_DSMZ_unitig_0_quiver_consensus_3929091_3930542 or gnl_DSMZ_unitig_0_quiver_consensus_398703_397282 or gnl_DSMZ_unitig_0_quiver_consensus_4062040_4060589 or gnl_DSMZ_unitig_0_quiver_consensus_4098407_4096932 or gnl_DSMZ_unitig_0_quiver_consensus_4192410_4190968 or gnl_DSMZ_unitig_0_quiver_consensus_4339104_4340543 or gnl_DSMZ_unitig_0_quiver_consensus_5575875_5574460 or gnl_DSMZ_unitig_0_quiver_consensus_5932829_5931387 or gnl_DSMZ_unitig_0_quiver_consensus_6231957_6233459 or gnl_DSMZ_unitig_0_quiver_consensus_6529499_6530944 or gnl_DSMZ_unitig_0_quiver_consensus_6859512_6858040
   MetaNetX MNXR95004

10. 4-hydroxyphenylacetate,NADH:oxygen oxidoreductase (3-hydroxylating), EC 1.14.14.9, 1.14.13.3
   H+ + O2 + NADH + 4-Hydroxyphenylacetate -> H2O + NAD + Homoprotocatechuate  (cytosol)
   Genes: gnl_DSMZ_unitig_0_quiver_consensus_3911300_3912853
   MetaNetX MNXR95019

11. 3,4-Dihydroxyphenylacetaldehyde:NAD+ oxidoreductase, EC 1.2.1.5
   H2O + NAD + Protocatechuatealdehyde <-> 2 H+ + NADH + Homoprotocatechuate  (cytosol)
   Genes: gnl_DSMZ_unitig_0_quiver_consensus_1266850_1265372 or gnl_DSMZ_unitig_0_quiver_consensus_1271596_1270181 or gnl_DSMZ_unitig_0_quiver_consensus_2336076_2337554 or gnl_DSMZ_unitig_0_quiver_consensus_240730_242166 or gnl_DSMZ_unitig_0_quiver_consensus_2675802_2677316 or gnl_DSMZ_unitig_0_quiver_consensus_3129301_3130752 or gnl_DSMZ_unitig_0_quiver_consensus_3474489_3475952 or gnl_DSMZ_unitig_0_quiver_consensus_3929091_3930542 or gnl_DSMZ_unitig_0_quiver_consensus_398703_397282 or gnl_DSMZ_unitig_0_quiver_consensus_4062040_4060589 or gnl_DSMZ_unitig_0_quiver_consensus_4098407_4096932 or gnl_DSMZ_unitig_0_quiver_consensus_4192410_4190962 or gnl_DSMZ_unitig_0_quiver_consensus_4339104_4340543 or gnl_DSMZ_unitig_0_quiver_consensus_5575875_5574460 or gnl_DSMZ_unitig_0_quiver_consensus_5932829_5931387 or gnl_DSMZ_unitig_0_quiver_consensus_6231957_6233459 or gnl_DSMZ_unitig_0_quiver_consensus_6529499_6530944 or gnl_DSMZ_unitig_0_quiver_consensus_6630116_6631471 or gnl_DSMZ_unitig_0_quiver_consensus_6859512_6858040
   KEGG R03300; MetaNetX MNXR94831

12. Aminoacetone:oxygen oxidoreductase(deaminating)(flavin-containing), EC 1.4.3.4, 1.4.3.9
   H2O + O2 + Aminoacetone -> H2O2 + NH3 + 2-Oxopropanal  (cytosol)
   Genes: gnl_DSMZ_unitig_0_quiver_consensus_1566758_1568098
   KEGG R02529; MetaNetX MNXR95149

13. 4-[(1R)-2-Amino-1-hydroxyethyl]-1,2-benzenediol:oxygen oxidoreductase(deaminating)(flavin-containing), EC 1.4.3.4, 1.4.3.9
   H2O + O2 + Arterenol -> H2O2 + NH3 + 3,4-Dihydroxymandelaldehyde  (cytosol)
   Genes: gnl_DSMZ_unitig_0_quiver_consensus_1566758_1568098
   KEGG R02532; MetaNetX MNXR94988

14. 3,4-Dihydroxymandelaldehyde:NAD+ oxidoreductase, EC 1.2.1.5
   H2O + NAD + 3,4-Dihydroxymandelaldehyde <-> 2 H+ + NADH + Dihydroxymandelic acid  (cytosol)
   Genes: gnl_DSMZ_unitig_0_quiver_consensus_1266793_1265372 or gnl_DSMZ_unitig_0_quiver_consensus_1271596_1270181 or gnl_DSMZ_unitig_0_quiver_consensus_2336076_2337554 or gnl_DSMZ_unitig_0_quiver_consensus_240730_242166 or gnl_DSMZ_unitig_0_quiver_consensus_2675802_2677316 or gnl_DSMZ_unitig_0_quiver_consensus_3129301_3130752 or gnl_DSMZ_unitig_0_quiver_consensus_3474489_3475952 or gnl_DSMZ_unitig_0_quiver_consensus_3929091_3930542 or gnl_DSMZ_unitig_0_quiver_consensus_398703_397282 or gnl_DSMZ_unitig_0_quiver_consensus_4062040_4060589 or gnl_DSMZ_unitig_0_quiver_consensus_4098407_4096932 or gnl_DSMZ_unitig_0_quiver_consensus_4192410_4190968 or gnl_DSMZ_unitig_0_quiver_consensus_4339104_4340543 or gnl_DSMZ_unitig_0_quiver_consensus_5575875_5574460 or gnl_DSMZ_unitig_0_quiver_consensus_5932850_5931411 or gnl_DSMZ_unitig_0_quiver_consensus_6231957_6233459 or gnl_DSMZ_unitig_0_quiver_consensus_6529508_6530965 or gnl_DSMZ_unitig_0_quiver_consensus_6630116_6631471 or gnl_DSMZ_unitig_0_quiver_consensus_6859512_6858040
   KEGG R04882; MetaNetX MNXR109188

15. 4-aminobutanal:NAD+ 1-oxidoreductase, EC 1.2.1.19, 1.5.1.35
   H2O + NAD + 4-Aminobutanal -> 2 H+ + NADH + GABA  (cytosol)
   Genes: gnl_DSMZ_unitig_0_quiver_consensus_1266793_1265372 or gnl_DSMZ_unitig_0_quiver_consensus_1271596_1270181 or gnl_DSMZ_unitig_0_quiver_consensus_2336076_2337554 or gnl_DSMZ_unitig_0_quiver_consensus_240730_242166 or gnl_DSMZ_unitig_0_quiver_consensus_2675802_2677316 or gnl_DSMZ_unitig_0_quiver_consensus_3129301_3130752 or gnl_DSMZ_unitig_0_quiver_consensus_3474543_3475964 or gnl_DSMZ_unitig_0_quiver_consensus_3929091_3930542 or gnl_DSMZ_unitig_0_quiver_consensus_398718_397255 or gnl_DSMZ_unitig_0_quiver_consensus_4062040_4060589 or gnl_DSMZ_unitig_0_quiver_consensus_4098407_4096932 or gnl_DSMZ_unitig_0_quiver_consensus_4192410_4190968 or gnl_DSMZ_unitig_0_quiver_consensus_4339104_4340543 or gnl_DSMZ_unitig_0_quiver_consensus_5575875_5574460 or gnl_DSMZ_unitig_0_quiver_consensus_5932829_5931387 or gnl_DSMZ_unitig_0_quiver_consensus_6231957_6233459 or gnl_DSMZ_unitig_0_quiver_consensus_6529508_6530965 or gnl_DSMZ_unitig_0_quiver_consensus_6630116_6631471 or gnl_DSMZ_unitig_0_quiver_consensus_6859512_6858040
   KEGG R02549; MetaNetX MNXR95191

16. Phenethylamine:oxygen oxidoreductase (deaminating), EC 1.4.3.4, 1.4.3.9
   H2O + O2 + Phenethylamine -> H2O2 + NH3 + alpha-Tolualdehyde  (cytosol)
   Genes: gnl_DSMZ_unitig_0_quiver_consensus_1566758_1568098
   KEGG R02613; MetaNetX MNXR102461

17. 5-Hydroxytryptamine:oxygen oxidoreductase(deaminating)(flavin-containing), EC 1.4.3.4, 1.4.3.9
   H2O + O2 + Serotonin -> H2O2 + NH3 + 5-Hydroxyindoleacetaldehyde  (cytosol)
   Genes: gnl_DSMZ_unitig_0_quiver_consensus_1566758_1568098
   KEGG R02908; MetaNetX MNXR95082

18. 5-Hydroxyindoleacetaldehyde:NAD+ oxidoreductase, EC 1.2.1.3, 1.1.1.70
   H2O + NAD + 5-Hydroxyindoleacetaldehyde <-> 2 H+ + NADH + 5-Hydroxyindoleacetate  (cytosol)
   Genes: gnl_DSMZ_unitig_0_quiver_consensus_1266793_1265372 or gnl_DSMZ_unitig_0_quiver_consensus_1271596_1270181 or gnl_DSMZ_unitig_0_quiver_consensus_2336076_2337554 or gnl_DSMZ_unitig_0_quiver_consensus_240730_242166 or gnl_DSMZ_unitig_0_quiver_consensus_2675802_2677316 or gnl_DSMZ_unitig_0_quiver_consensus_3129301_3130752 or gnl_DSMZ_unitig_0_quiver_consensus_3474543_3475964 or gnl_DSMZ_unitig_0_quiver_consensus_3929091_3930542 or gnl_DSMZ_unitig_0_quiver_consensus_398718_397255 or gnl_DSMZ_unitig_0_quiver_consensus_4062040_4060589 or gnl_DSMZ_unitig_0_quiver_consensus_4098407_4096932 or gnl_DSMZ_unitig_0_quiver_consensus_4192410_4190968 or gnl_DSMZ_unitig_0_quiver_consensus_4339104_4340543 or gnl_DSMZ_unitig_0_quiver_consensus_5575875_5574460 or gnl_DSMZ_unitig_0_quiver_consensus_6231957_6233459 or gnl_DSMZ_unitig_0_quiver_consensus_6529508_6530965 or gnl_DSMZ_unitig_0_quiver_consensus_6630116_6631471 or gnl_DSMZ_unitig_0_quiver_consensus_6859512_6858040
   KEGG R04903; MetaNetX MNXR109205

19. 4-[(1R)-1-Hydroxy-2-(methylamino)ethyl]-1,2-benzenediol:oxygen oxidoreductase(deaminating)(flavin-containing), EC 1.4.3.4, 1.4.3.9
   H2O + O2 + L-Adrenaline -> H2O2 + 3,4-Dihydroxymandelaldehyde + Methanamine  (cytosol)
   Genes: gnl_DSMZ_unitig_0_quiver_consensus_1566758_1568098
   KEGG R02919; MetaNetX MNXR107825

20. 2-Propyn-1-al:NAD+ oxidoreductase, EC 1.2.1.3, 1.1.1.70
   H2O + NAD + 2-Propyn-1-al <-> 2 H+ + NADH + Propynoate  (cytosol)
   Genes: gnl_DSMZ_unitig_0_quiver_consensus_1266793_1265372 or gnl_DSMZ_unitig_0_quiver_consensus_1271596_1270181 or gnl_DSMZ_unitig_0_quiver_consensus_2336076_2337554 or gnl_DSMZ_unitig_0_quiver_consensus_240730_242166 or gnl_DSMZ_unitig_0_quiver_consensus_2675802_2677316 or gnl_DSMZ_unitig_0_quiver_consensus_3129301_3130752 or gnl_DSMZ_unitig_0_quiver_consensus_3474543_3475964 or gnl_DSMZ_unitig_0_quiver_consensus_3929091_3930542 or gnl_DSMZ_unitig_0_quiver_consensus_398718_397255 or gnl_DSMZ_unitig_0_quiver_consensus_4062040_4060589 or gnl_DSMZ_unitig_0_quiver_consensus_4098407_4096932 or gnl_DSMZ_unitig_0_quiver_consensus_4192410_4190968 or gnl_DSMZ_unitig_0_quiver_consensus_4339104_4340543 or gnl_DSMZ_unitig_0_quiver_consensus_5575875_5574460 or gnl_DSMZ_unitig_0_quiver_consensus_6231957_6233459 or gnl_DSMZ_unitig_0_quiver_consensus_6529508_6530965 or gnl_DSMZ_unitig_0_quiver_consensus_6630116_6631471 or gnl_DSMZ_unitig_0_quiver_consensus_6859512_6858040
   KEGG R02940; MetaNetX MNXR107839

21. D-Glucuronolactone:NAD+ oxidoreductase, EC 1.2.1.3, 1.1.1.70
   2 H2O + NAD + Glucurone -> 3 H+ + NADH + D-Glucarate  (cytosol)
   Genes: gnl_DSMZ_unitig_0_quiver_consensus_1266793_1265372 or gnl_DSMZ_unitig_0_quiver_consensus_1271596_1270181 or gnl_DSMZ_unitig_0_quiver_consensus_2336076_2337554 or gnl_DSMZ_unitig_0_quiver_consensus_240730_242166 or gnl_DSMZ_unitig_0_quiver_consensus_2675802_2677316 or gnl_DSMZ_unitig_0_quiver_consensus_3129301_3130752 or gnl_DSMZ_unitig_0_quiver_consensus_3474543_3475964 or gnl_DSMZ_unitig_0_quiver_consensus_3929091_3930542 or gnl_DSMZ_unitig_0_quiver_consensus_398718_397255 or gnl_DSMZ_unitig_0_quiver_consensus_4062040_4060589 or gnl_DSMZ_unitig_0_quiver_consensus_4098407_4096932 or gnl_DSMZ_unitig_0_quiver_consensus_4192410_4190968 or gnl_DSMZ_unitig_0_quiver_consensus_4339104_4340543 or gnl_DSMZ_unitig_0_quiver_consensus_5575875_5574460 or gnl_DSMZ_unitig_0_quiver_consensus_6231957_6233459 or gnl_DSMZ_unitig_0_quiver_consensus_6529508_6530965 or gnl_DSMZ_unitig_0_quiver_consensus_6630116_6631471 or gnl_DSMZ_unitig_0_quiver_consensus_6859512_6858040
   KEGG R02957; MetaNetX MNXR95753

22. 4-Trimethylammoniobutanal:NAD+ 1-oxidoreductase, EC 1.2.1.47
   H2O + NAD + 4-Trimethylammoniobutanal <-> 2 H+ + NADH + gamma-butyrobetaine  (cytosol)
   Genes: gnl_DSMZ_unitig_0_quiver_consensus_1266793_1265372 or gnl_DSMZ_unitig_0_quiver_consensus_1271599_1270178 or gnl_DSMZ_unitig_0_quiver_consensus_2336076_2337554 or gnl_DSMZ_unitig_0_quiver_consensus_240730_242166 or gnl_DSMZ_unitig_0_quiver_consensus_2675802_2677316 or gnl_DSMZ_unitig_0_quiver_consensus_3129301_3130752 or gnl_DSMZ_unitig_0_quiver_consensus_3474543_3475964 or gnl_DSMZ_unitig_0_quiver_consensus_3929091_3930542 or gnl_DSMZ_unitig_0_quiver_consensus_398703_397282 or gnl_DSMZ_unitig_0_quiver_consensus_4062040_4060589 or gnl_DSMZ_unitig_0_quiver_consensus_4098407_4096932 or gnl_DSMZ_unitig_0_quiver_consensus_4192410_4190968 or gnl_DSMZ_unitig_0_quiver_consensus_4339101_4340543 or gnl_DSMZ_unitig_0_quiver_consensus_4456539_4457882 or gnl_DSMZ_unitig_0_quiver_consensus_5575875_5574460 or gnl_DSMZ_unitig_0_quiver_consensus_5932829_5931387 or gnl_DSMZ_unitig_0_quiver_consensus_6231957_6233459 or gnl_DSMZ_unitig_0_quiver_consensus_6529508_6530965 or gnl_DSMZ_unitig_0_quiver_consensus_6630116_6631471 or gnl_DSMZ_unitig_0_quiver_consensus_6859512_6858040 or gnl_DSMZ_unitig_0_quiver_consensus_839521_840966
   KEGG R03283; MetaNetX MNXR108074

23. 3-Hydroxyphenylacetate,NADH:oxygen oxidoreductase (3-hydroxylating), EC 1.14.14.9, 1.14.13.3
   H+ + O2 + NADH + 3-Hydroxyphenylacetate -> H2O + NAD + Homoprotocatechuate  (cytosol)
   Genes: gnl_DSMZ_unitig_0_quiver_consensus_3911300_3912853
   KEGG R03299; MetaNetX MNXR94899

24. (S)-Methylmalonate semialdehyde:NAD+ oxidoreductase, EC 1.2.1.3, 1.1.1.70
   H2O + NAD + 3-Oxo-2-methylpropanoate <-> 2 H+ + NADH + Methylmalonate  (cytosol)
   Genes: gnl_DSMZ_unitig_0_quiver_consensus_1266793_1265372 or gnl_DSMZ_unitig_0_quiver_consensus_1271596_1270181 or gnl_DSMZ_unitig_0_quiver_consensus_2336076_2337554 or gnl_DSMZ_unitig_0_quiver_consensus_240730_242166 or gnl_DSMZ_unitig_0_quiver_consensus_2675802_2677316 or gnl_DSMZ_unitig_0_quiver_consensus_3129301_3130752 or gnl_DSMZ_unitig_0_quiver_consensus_3474543_3475964 or gnl_DSMZ_unitig_0_quiver_consensus_3929091_3930542 or gnl_DSMZ_unitig_0_quiver_consensus_398718_397255 or gnl_DSMZ_unitig_0_quiver_consensus_4062040_4060589 or gnl_DSMZ_unitig_0_quiver_consensus_4098407_4096932 or gnl_DSMZ_unitig_0_quiver_consensus_4192410_4190968 or gnl_DSMZ_unitig_0_quiver_consensus_4339104_4340543 or gnl_DSMZ_unitig_0_quiver_consensus_5575875_5574460 or gnl_DSMZ_unitig_0_quiver_consensus_6231957_6233459 or gnl_DSMZ_unitig_0_quiver_consensus_6529508_6530965 or gnl_DSMZ_unitig_0_quiver_consensus_6630116_6631471 or gnl_DSMZ_unitig_0_quiver_consensus_6859512_6858040

25. N-Acetylputrescine:oxygen oxidoreductase(deaminating)(flavin-containing), EC 1.4.3.4, 1.4.3.9
   H2O + O2 + N-Acetylputrescine -> H2O2 + NH3 + N4-Acetylaminobutanal  (cytosol)
   Genes: gnl_DSMZ_unitig_0_quiver_consensus_1566758_1568098
   KEGG R04025; MetaNetX MNXR95900

26. N4-Acetylaminobutanal:NAD+ oxidoreductase, EC 1.2.1.3, 1.1.1.70
   H2O + NAD + N4-Acetylaminobutanal <-> 2 H+ + NADH + 4-Acetamidobutanoate  (cytosol)
   Genes: gnl_DSMZ_unitig_0_quiver_consensus_1266793_1265372 or gnl_DSMZ_unitig_0_quiver_consensus_1271596_1270181 or gnl_DSMZ_unitig_0_quiver_consensus_2336076_2337554 or gnl_DSMZ_unitig_0_quiver_consensus_240730_242166 or gnl_DSMZ_unitig_0_quiver_consensus_2675802_2677316 or gnl_DSMZ_unitig_0_quiver_consensus_3129301_3130752 or gnl_DSMZ_unitig_0_quiver_consensus_3474543_3475964 or gnl_DSMZ_unitig_0_quiver_consensus_3929091_3930542 or gnl_DSMZ_unitig_0_quiver_consensus_398718_397255 or gnl_DSMZ_unitig_0_quiver_consensus_4062040_4060589 or gnl_DSMZ_unitig_0_quiver_consensus_4098407_4096932 or gnl_DSMZ_unitig_0_quiver_consensus_4192410_4190968 or gnl_DSMZ_unitig_0_quiver_consensus_4339104_4340543 or gnl_DSMZ_unitig_0_quiver_consensus_5575875_5574460 or gnl_DSMZ_unitig_0_quiver_consensus_6231957_6233459 or gnl_DSMZ_unitig_0_quiver_consensus_6529508_6530965 or gnl_DSMZ_unitig_0_quiver_consensus_6630116_6631471 or gnl_DSMZ_unitig_0_quiver_consensus_6859512_6858040
   KEGG R05050; MetaNetX MNXR101805

27. Imidazole acetaldehyde:NAD+ oxidoreductase, EC 1.2.1.3, 1.1.1.70
   H2O + NAD + Imidazole acetaldehyde <-> 2 H+ + NADH + 4-Imidazoleacetate  (cytosol)
   Genes: gnl_DSMZ_unitig_0_quiver_consensus_1266793_1265372 or gnl_DSMZ_unitig_0_quiver_consensus_1271596_1270181 or gnl_DSMZ_unitig_0_quiver_consensus_2336076_2337554 or gnl_DSMZ_unitig_0_quiver_consensus_240730_242166 or gnl_DSMZ_unitig_0_quiver_consensus_2675802_2677316 or gnl_DSMZ_unitig_0_quiver_consensus_3129301_3130752 or gnl_DSMZ_unitig_0_quiver_consensus_3474543_3475964 or gnl_DSMZ_unitig_0_quiver_consensus_3929091_3930542 or gnl_DSMZ_unitig_0_quiver_consensus_398718_397255 or gnl_DSMZ_unitig_0_quiver_consensus_4062040_4060589 or gnl_DSMZ_unitig_0_quiver_consensus_4098407_4096932 or gnl_DSMZ_unitig_0_quiver_consensus_4192410_4190968 or gnl_DSMZ_unitig_0_quiver_consensus_4339104_4340543 or gnl_DSMZ_unitig_0_quiver_consensus_5575875_5574460 or gnl_DSMZ_unitig_0_quiver_consensus_6231957_6233459 or gnl_DSMZ_unitig_0_quiver_consensus_6529508_6530965 or gnl_DSMZ_unitig_0_quiver_consensus_6630116_6631471 or gnl_DSMZ_unitig_0_quiver_consensus_6859512_6858040
   KEGG R04065; MetaNetX MNXR95745

28. 4-(2-Aminoethyl)-1,2-benzenediol:oxygen oxidoreductase(deaminating)(flavin-containing), EC 1.4.3.4, 1.4.3.9
   H2O + O2 + Dopamine -> H2O2 + NH3 + Protocatechuatealdehyde  (cytosol)
   Genes: gnl_DSMZ_unitig_0_quiver_consensus_1566758_1568098
   KEGG R04300; MetaNetX MNXR94989

29. 3alpha,7alpha-Dihydroxy-5beta-cholestan-26-al:NAD+ oxidoreductase, EC 1.2.1.3, 1.1.1.70
   H2O + NAD + 3alpha,7alpha-Dihydroxy-5beta-cholestan-26-al <-> 2 H+ + NADH + 3alpha,7alpha-Dihydroxy-5beta-cholestanate  (cytosol)
   Genes: gnl_DSMZ_unitig_0_quiver_consensus_1266793_1265372 or gnl_DSMZ_unitig_0_quiver_consensus_1271596_1270181 or gnl_DSMZ_unitig_0_quiver_consensus_2336076_2337554 or gnl_DSMZ_unitig_0_quiver_consensus_240730_242166 or gnl_DSMZ_unitig_0_quiver_consensus_2675802_2677316 or gnl_DSMZ_unitig_0_quiver_consensus_3129301_3130752 or gnl_DSMZ_unitig_0_quiver_consensus_3474543_3475964 or gnl_DSMZ_unitig_0_quiver_consensus_3929091_3930542 or gnl_DSMZ_unitig_0_quiver_consensus_398718_397255 or gnl_DSMZ_unitig_0_quiver_consensus_4062040_4060589 or gnl_DSMZ_unitig_0_quiver_consensus_4098407_4096932 or gnl_DSMZ_unitig_0_quiver_consensus_4192410_4190968 or gnl_DSMZ_unitig_0_quiver_consensus_4339104_4340543 or gnl_DSMZ_unitig_0_quiver_consensus_5575875_5574460 or gnl_DSMZ_unitig_0_quiver_consensus_6231957_6233459 or gnl_DSMZ_unitig_0_quiver_consensus_6529508_6530965 or gnl_DSMZ_unitig_0_quiver_consensus_6630116_6631471 or gnl_DSMZ_unitig_0_quiver_consensus_6859512_6858040
   KEGG R04506; MetaNetX MNXR108934

30. N-Methylhistamine:oxygen oxidoreductase (deaminating) (copper-containing), EC 1.4.3.4, 1.4.3.9
   H2O + O2 + 3-Methylhistamine -> H2O2 + NH3 + Methylimidazoleacetaldehyde  (cytosol)
   Genes: gnl_DSMZ_unitig_0_quiver_consensus_1566758_1568098
   KEGG R04674; MetaNetX MNXR109037

31. 3-Methoxytyramine:oxygen oxidoreductase (deaminating) (copper-containing), EC 1.4.3.4, 1.4.3.9
   H2O + O2 + 3-Methoxytyramine -> H2O2 + NH3 + 3-Methoxy-4-hydroxyphenylacetaldehyde  (cytosol)
   Genes: gnl_DSMZ_unitig_0_quiver_consensus_1566758_1568098
   KEGG R04890; MetaNetX MNXR94931

32. L-Normetanephrine:oxygen oxidoreductase (deaminating) (copper-containing), EC 1.4.3.4, 1.4.3.9
   H2O + O2 + L-Normetanephrine -> H2O2 + NH3 + 3-Methoxy-4-hydroxyphenylglycolaldehyde  (cytosol)
   Genes: gnl_DSMZ_unitig_0_quiver_consensus_1566758_1568098
   KEGG R04893; MetaNetX MNXR109198

33. 3-Methoxy-4-hydroxyphenylglycolaldehyde:NAD+ oxidoreductase, EC 1.2.1.5
   H2O + NAD + 3-Methoxy-4-hydroxyphenylglycolaldehyde <-> 2 H+ + NADH + Vanillylmandelic acid  (cytosol)
   Genes: gnl_DSMZ_unitig_0_quiver_consensus_1266793_1265372 or gnl_DSMZ_unitig_0_quiver_consensus_1271596_1270181 or gnl_DSMZ_unitig_0_quiver_consensus_2336076_2337554 or gnl_DSMZ_unitig_0_quiver_consensus_240730_242166 or gnl_DSMZ_unitig_0_quiver_consensus_2675802_2677316 or gnl_DSMZ_unitig_0_quiver_consensus_3129301_3130752 or gnl_DSMZ_unitig_0_quiver_consensus_3474489_3475952 or gnl_DSMZ_unitig_0_quiver_consensus_3929091_3930542 or gnl_DSMZ_unitig_0_quiver_consensus_398703_397282 or gnl_DSMZ_unitig_0_quiver_consensus_4062040_4060589 or gnl_DSMZ_unitig_0_quiver_consensus_4098407_4096932 or gnl_DSMZ_unitig_0_quiver_consensus_4192410_4190968 or gnl_DSMZ_unitig_0_quiver_consensus_4339104_4340543 or gnl_DSMZ_unitig_0_quiver_consensus_5575875_5574460 or gnl_DSMZ_unitig_0_quiver_consensus_5932850_5931411 or gnl_DSMZ_unitig_0_quiver_consensus_6231957_6233459 or gnl_DSMZ_unitig_0_quiver_consensus_6529508_6530965 or gnl_DSMZ_unitig_0_quiver_consensus_6630116_6631471 or gnl_DSMZ_unitig_0_quiver_consensus_6859512_6858040
   KEGG R04891; MetaNetX MNXR109196

34. L-Metanephrine:oxygen oxidoreductase (deaminating) (flavin-containing), EC 1.4.3.4, 1.4.3.9
   H2O + O2 + L-Metanephrine -> H2O2 + Methanamine + 3-Methoxy-4-hydroxyphenylglycolaldehyde  (cytosol)
   Genes: gnl_DSMZ_unitig_0_quiver_consensus_1566758_1568098
   KEGG R04894; MetaNetX MNXR109199

35. 3-Hydroxykynurenamine:oxygen oxidoreductase(deaminating)(flavin-containing), EC 1.4.3.4, 1.4.3.9
   O2 + 3-Hydroxykynurenamine -> H2O2 + NH3 + Quinoline-4,8-diol  (cytosol)
   Genes: gnl_DSMZ_unitig_0_quiver_consensus_1566758_1568098
   KEGG R04907; MetaNetX MNXR94907

36. 5-Hydroxykynurenamine:oxygen oxidoreductase(deaminating)(flavin-containing), EC 1.4.3.4, 1.4.3.9
   O2 + 5-Hydroxykynurenamine -> H2O2 + NH3 + Quinoline-4,6-diol  (cytosol)
   Genes: gnl_DSMZ_unitig_0_quiver_consensus_1566758_1568098

37. Chloroacetaldehyde:NAD+ oxidoreductase, EC 1.2.1.3, 1.1.1.70
   H2O + NAD + 2-Chloroethanal <-> 2 H+ + NADH + Chloroacetic acid  (cytosol)
   Genes: gnl_DSMZ_unitig_0_quiver_consensus_1266793_1265372 or gnl_DSMZ_unitig_0_quiver_consensus_1271596_1270181 or gnl_DSMZ_unitig_0_quiver_consensus_2336076_2337554 or gnl_DSMZ_unitig_0_quiver_consensus_240730_242166 or gnl_DSMZ_unitig_0_quiver_consensus_2675802_2677316 or gnl_DSMZ_unitig_0_quiver_consensus_3129301_3130752 or gnl_DSMZ_unitig_0_quiver_consensus_3474543_3475964 or gnl_DSMZ_unitig_0_quiver_consensus_3929091_3930542 or gnl_DSMZ_unitig_0_quiver_consensus_398718_397255 or gnl_DSMZ_unitig_0_quiver_consensus_4062040_4060589 or gnl_DSMZ_unitig_0_quiver_consensus_4098407_4096932 or gnl_DSMZ_unitig_0_quiver_consensus_4192410_4190968 or gnl_DSMZ_unitig_0_quiver_consensus_4339104_4340543 or gnl_DSMZ_unitig_0_quiver_consensus_5575875_5574460 or gnl_DSMZ_unitig_0_quiver_consensus_6231957_6233459 or gnl_DSMZ_unitig_0_quiver_consensus_6529508_6530965 or gnl_DSMZ_unitig_0_quiver_consensus_6630116_6631471 or gnl_DSMZ_unitig_0_quiver_consensus_6859512_6858040
   KEGG R05286; MetaNetX MNXR109457

38. Aldehyde:NAD+ oxidoreductase, EC 1.2.1.3, 1.1.1.70
   H2O + NAD + Perillaldehyde <-> 2 H+ + NADH + Perillic acid  (cytosol)
   Genes: gnl_DSMZ_unitig_0_quiver_consensus_1266793_1265372 or gnl_DSMZ_unitig_0_quiver_consensus_1271596_1270181 or gnl_DSMZ_unitig_0_quiver_consensus_2336076_2337554 or gnl_DSMZ_unitig_0_quiver_consensus_240730_242166 or gnl_DSMZ_unitig_0_quiver_consensus_2675802_2677316 or gnl_DSMZ_unitig_0_quiver_consensus_3129301_3130752 or gnl_DSMZ_unitig_0_quiver_consensus_3474543_3475964 or gnl_DSMZ_unitig_0_quiver_consensus_3929091_3930542 or gnl_DSMZ_unitig_0_quiver_consensus_398718_397255 or gnl_DSMZ_unitig_0_quiver_consensus_4062040_4060589 or gnl_DSMZ_unitig_0_quiver_consensus_4098407_4096932 or gnl_DSMZ_unitig_0_quiver_consensus_4192410_4190968 or gnl_DSMZ_unitig_0_quiver_consensus_4339104_4340543 or gnl_DSMZ_unitig_0_quiver_consensus_5575875_5574460 or gnl_DSMZ_unitig_0_quiver_consensus_6231957_6233459 or gnl_DSMZ_unitig_0_quiver_consensus_6529508_6530965 or gnl_DSMZ_unitig_0_quiver_consensus_6630116_6631471 or gnl_DSMZ_unitig_0_quiver_consensus_6859512_6858040
   KEGG R06366; MetaNetX MNXR110183

39. 1-octanal dehydrogenase (NAD+), EC 1.2.1.3, 1.1.1.70
   H2O + NAD + octanal <-> 2 H+ + NADH + octanoate  (cytosol)
   Genes: gnl_DSMZ_unitig_0_quiver_consensus_1266793_1265372 or gnl_DSMZ_unitig_0_quiver_consensus_1271596_1270181 or gnl_DSMZ_unitig_0_quiver_consensus_2336076_2337554 or gnl_DSMZ_unitig_0_quiver_consensus_240730_242166 or gnl_DSMZ_unitig_0_quiver_consensus_2675802_2677316 or gnl_DSMZ_unitig_0_quiver_consensus_3129301_3130752 or gnl_DSMZ_unitig_0_quiver_consensus_3474543_3475964 or gnl_DSMZ_unitig_0_quiver_consensus_3929091_3930542 or gnl_DSMZ_unitig_0_quiver_consensus_398718_397255 or gnl_DSMZ_unitig_0_quiver_consensus_4062040_4060589 or gnl_DSMZ_unitig_0_quiver_consensus_4098407_4096932 or gnl_DSMZ_unitig_0_quiver_consensus_4192410_4190968 or gnl_DSMZ_unitig_0_quiver_consensus_4339104_4340543 or gnl_DSMZ_unitig_0_quiver_consensus_5575875_5574460 or gnl_DSMZ_unitig_0_quiver_consensus_6231957_6233459 or gnl_DSMZ_unitig_0_quiver_consensus_6529508_6530965 or gnl_DSMZ_unitig_0_quiver_consensus_6630116_6631471 or gnl_DSMZ_unitig_0_quiver_consensus_6859512_6858040
   MetaNetX MNXR95760

40. fatty aldehyde dehydrogenase, EC 1.2.1.3, 1.1.1.70
   H2O + NAD + 1-Octanal <-> 2 H+ + NADH + octanoate  (cytosol)
   Genes: gnl_DSMZ_unitig_0_quiver_consensus_1266793_1265372 or gnl_DSMZ_unitig_0_quiver_consensus_1271596_1270181 or gnl_DSMZ_unitig_0_quiver_consensus_2336076_2337554 or gnl_DSMZ_unitig_0_quiver_consensus_240730_242166 or gnl_DSMZ_unitig_0_quiver_consensus_2675802_2677316 or gnl_DSMZ_unitig_0_quiver_consensus_3129301_3130752 or gnl_DSMZ_unitig_0_quiver_consensus_3474543_3475964 or gnl_DSMZ_unitig_0_quiver_consensus_3929091_3930542 or gnl_DSMZ_unitig_0_quiver_consensus_398718_397255 or gnl_DSMZ_unitig_0_quiver_consensus_4062040_4060589 or gnl_DSMZ_unitig_0_quiver_consensus_4098407_4096932 or gnl_DSMZ_unitig_0_quiver_consensus_4192410_4190968 or gnl_DSMZ_unitig_0_quiver_consensus_4339104_4340543 or gnl_DSMZ_unitig_0_quiver_consensus_5575875_5574460 or gnl_DSMZ_unitig_0_quiver_consensus_6231957_6233459 or gnl_DSMZ_unitig_0_quiver_consensus_6529508_6530965 or gnl_DSMZ_unitig_0_quiver_consensus_6630116_6631471 or gnl_DSMZ_unitig_0_quiver_consensus_6859512_6858040

41. didemethylcitalopram:oxygen oxidoreductase(deaminating)(flavin-containing), EC 1.4.3.4, 1.4.3.9
   H2O + O2 + Didemethylcitalopram -> H2O2 + NH3 + Citalopram aldehyde  (cytosol)
   Genes: gnl_DSMZ_unitig_0_quiver_consensus_1566758_1568098
   KEGG R08348; MetaNetX MNXR97217

42. Citalopram:oxygen oxidoreductase(deaminating)(flavin-containing), EC 1.4.3.4, 1.4.3.9
   H2O + O2 + Citalopram -> H2O2 + Citalopram aldehyde + (CH3)2NH  (cytosol)
   Genes: gnl_DSMZ_unitig_0_quiver_consensus_1566758_1568098
   KEGG R08346; MetaNetX MNXR111897

43. Demethylcitalopram:oxygen oxidoreductase(deaminating)(flavin-containing), EC 1.4.3.4, 1.4.3.9
   H2O + O2 + Demethylcitalopram -> H2O2 + Methanamine + Citalopram aldehyde  (cytosol)
   Genes: gnl_DSMZ_unitig_0_quiver_consensus_1566758_1568098
   KEGG R08347; MetaNetX MNXR111898

44. 3-Butyn-1-al:NAD+ oxidoreductase, EC 1.2.1.3, 1.1.1.70
   H2O + NAD + 3-Butyn-1-al <-> 2 H+ + NADH + 3-Butynoate  (cytosol)
   Genes: gnl_DSMZ_unitig_0_quiver_consensus_1266793_1265372 or gnl_DSMZ_unitig_0_quiver_consensus_1271596_1270181 or gnl_DSMZ_unitig_0_quiver_consensus_2336076_2337554 or gnl_DSMZ_unitig_0_quiver_consensus_240730_242166 or gnl_DSMZ_unitig_0_quiver_consensus_2675802_2677316 or gnl_DSMZ_unitig_0_quiver_consensus_3129301_3130752 or gnl_DSMZ_unitig_0_quiver_consensus_3474543_3475964 or gnl_DSMZ_unitig_0_quiver_consensus_3929091_3930542 or gnl_DSMZ_unitig_0_quiver_consensus_398718_397255 or gnl_DSMZ_unitig_0_quiver_consensus_4062040_4060589 or gnl_DSMZ_unitig_0_quiver_consensus_4098407_4096932 or gnl_DSMZ_unitig_0_quiver_consensus_4192410_4190968 or gnl_DSMZ_unitig_0_quiver_consensus_4339104_4340543 or gnl_DSMZ_unitig_0_quiver_consensus_5575875_5574460 or gnl_DSMZ_unitig_0_quiver_consensus_6231957_6233459 or gnl_DSMZ_unitig_0_quiver_consensus_6529508_6530965 or gnl_DSMZ_unitig_0_quiver_consensus_6630116_6631471 or gnl_DSMZ_unitig_0_quiver_consensus_6859512_6858040

Genes: gnl_DSMZ_unitig_0_quiver_consensus_1266793_1265372, gnl_DSMZ_unitig_0_quiver_consensus_1271596_1270181, gnl_DSMZ_unitig_0_quiver_consensus_2336076_2337554, gnl_DSMZ_unitig_0_quiver_consensus_240730_242166, gnl_DSMZ_unitig_0_quiver_consensus_2675802_2677316, gnl_DSMZ_unitig_0_quiver_consensus_3129301_3130752, gnl_DSMZ_unitig_0_quiver_consensus_3474543_3475964, gnl_DSMZ_unitig_0_quiver_consensus_3929091_3930542, gnl_DSMZ_unitig_0_quiver_consensus_398703_397282, gnl_DSMZ_unitig_0_quiver_consensus_4062040_4060589, gnl_DSMZ_unitig_0_quiver_consensus_4098407_4096932, gnl_DSMZ_unitig_0_quiver_consensus_4192410_4190968, gnl_DSMZ_unitig_0_quiver_consensus_4339104_4340543, gnl_DSMZ_unitig_0_quiver_consensus_4456530_4457885, gnl_DSMZ_unitig_0_quiver_consensus_5575875_5574460, gnl_DSMZ_unitig_0_quiver_consensus_5932850_5931411, gnl_DSMZ_unitig_0_quiver_consensus_6231957_6233459, gnl_DSMZ_unitig_0_quiver_consensus_6529508_6530965, gnl_DSMZ_unitig_0_quiver_consensus_6630116_6631471, gnl_DSMZ_unitig_0_quiver_consensus_6859512_6858040, gnl_DSMZ_unitig_0_quiver_consensus_819159_820610, gnl_DSMZ_unitig_0_quiver_consensus_839521_840966, gnl_DSMZ_unitig_0_quiver_consensus_3474489_3475952, gnl_DSMZ_unitig_0_quiver_consensus_398718_397255, gnl_DSMZ_unitig_0_quiver_consensus_1566758_1568098, gnl_DSMZ_unitig_0_quiver_consensus_5932829_5931387, gnl_DSMZ_unitig_0_quiver_consensus_240754_242169, gnl_DSMZ_unitig_0_quiver_consensus_3129274_3130752, gnl_DSMZ_unitig_0_quiver_consensus_6529499_6530944, gnl_DSMZ_unitig_0_quiver_consensus_3911300_3912853, gnl_DSMZ_unitig_0_quiver_consensus_1271599_1270178, gnl_DSMZ_unitig_0_quiver_consensus_4339101_4340543, gnl_DSMZ_unitig_0_quiver_consensus_4456539_4457882, gnl_DSMZ_unitig_0_quiver_consensus_1266850_1265372, gnl_DSMZ_unitig_0_quiver_consensus_4192410_4190962